Cardiolipin Biosynthesis CL(a-13:0/i-13:0/i-19:0/a-13:0) (SMP0045810, PW046716)

Organism: Homo sapiens
Category: Disease

Steps:
1. NADH + Dihydroxyacetone phosphate + Hydrogen Ion => NAD + Glycerol 3-phosphate; catalyst: Glycerol-3-phosphate dehydrogenase [NAD(+)], cytoplasmic (GPD1)
2. Anteisotridecanoyl-CoA + Glycerol 3-phosphate => Coenzyme A + LPA(a-13:0/0:0); catalyst: Glycerol-3-phosphate acyltransferase 1, mitochondrial (GPAM)
3. LPA(a-13:0/0:0) + Isotridecanoyl-CoA => Coenzyme A + PA(a-13:0/i-13:0); catalyst: 1-acyl-sn-glycerol-3-phosphate acyltransferase epsilon (AGPAT5)
4. Cytidine triphosphate + PA(a-13:0/i-13:0) => CDP-DG(a-13:0/i-13:0) + Pyrophosphate; catalyst: Phosphatidate cytidylyltransferase 2 (CDS2); EC 2.7.7.41
5. CDP-DG(a-13:0/i-13:0) + Glycerol 3-phosphate => Cytidine monophosphate + PGP(a-13:0/i-13:0); catalyst: CDP-diacylglycerol--glycerol-3-phosphate 3-phosphatidyltransferase, mitochondrial (PGS1); EC 2.7.8.5
6. PGP(a-13:0/i-13:0) + Water => PG(a-13:0/i-13:0) + Phosphate; catalyst: Phosphatidylglycerophosphatase and protein-tyrosine phosphatase 1 (PTPMT1)
7. CDP-DG(i-19:0/a-13:0) + PG(a-13:0/i-13:0) => Cytidine monophosphate + CL(a-13:0/i-13:0/i-19:0/a-13:0); catalyst: Cardiolipin synthase (CRLS1)

Linked pathways:
Glycolysis via Dihydroxyacetone phosphate

Proteins:
Phosphatidate cytidylyltransferase 2 (CDS2, O95674); Cardiolipin synthase (CRLS1, Q9UJA2); CDP-diacylglycerol--glycerol-3-phosphate 3-phosphatidyltransferase, mitochondrial (PGS1, Q32NB8); Glycerol-3-phosphate acyltransferase 1, mitochondrial (GPAM, Q9HCL2); Glycerol-3-phosphate dehydrogenase [NAD(+)], cytoplasmic (GPD1, P21695); Phosphatidylglycerophosphatase and protein-tyrosine phosphatase 1 (PTPMT1, Q8WUK0); 1-acyl-sn-glycerol-3-phosphate acyltransferase epsilon (AGPAT5, Q9NUQ2)

Metabolites:
Anteisotridecanoyl-CoA; CDP-DG(a-13:0/i-13:0); CDP-DG(i-19:0/a-13:0); CL(a-13:0/i-13:0/i-19:0/a-13:0); Coenzyme A; Cytidine monophosphate; Cytidine triphosphate; Dihydroxyacetone phosphate; Glycerol 3-phosphate; Hydrogen Ion; Isotridecanoyl-CoA; LPA(a-13:0/0:0); NAD; NADH; PA(a-13:0/i-13:0); PG(a-13:0/i-13:0); PGP(a-13:0/i-13:0); Phosphate; Pyrophosphate; Water

Summary:
Cardiolipin (CL) is an important component of the inner mitochondrial membrane where it constitutes about 20% of the total lipid composition. It is essential for the optimal function of numerous enzymes that are involved in mitochondrial energy metabolism. (Wikipedia) Cardiolipin biosynthesis occurs mainly in the mitochondria, but there also exists an alternative synthesis route for CDP-diacylglycerol that takes place in the endoplasmic reticulum. This second route may supplement this pathway. All membrane-localized enzymes are coloured dark green in the image. First, dihydroxyacetone phosphate (or glycerone phosphate) from glycolysis is used by the cytosolic enzyme glycerol-3-phosphate dehydrogenase [NAD(+)] to synthesize sn-glycerol 3-phosphate. Second, the mitochondrial outer membrane enzyme glycerol-3-phosphate acyltransferase esterifies an acyl-group to the sn-1 position of sn-glycerol 3-phosphate to form 1-acyl-sn-glycerol 3-phosphate (lysophosphatidic acid or LPA). Third, the enzyme 1-acyl-sn-glycerol-3-phosphate acyltransferase converts LPA into phosphatidic acid (PA or 1,2-diacyl-sn-glycerol 3-phosphate) by esterifying an acyl-group to the sn-2 position of the glycerol backbone. PA is then transferred to the inner mitochondrial membrane to continue cardiolipin synthesis. Fourth, magnesium-dependent phosphatidate cytidylyltransferase catalyzes the conversion of PA into CDP-diacylglycerol. Fifth, CDP-diacylglycerol--glycerol-3-phosphate 3-phosphatidyltransferase synthesizes phosphatidylglycerophosphate (PGP). Sixth, phosphatidylglycerophosphatase and protein-tyrosine phosphatase dephosphorylates PGP to form phosphatidylglycerol (PG). Last, cardiolipin synthase catalyzes the synthesis of cardiolipin by transferring a phosphatidyl group from a second CDP-diacylglycerol to PG. It requires a divalent metal cation cofactor. Newly synthesized cardiolipins undergo remodeling, a process carried out by the enzyme tafazzin. A mutated tafazzin gene disrupts this post-synthetic remodeling and causes Barth syndrome (BTHS), an X-linked human disease (PMID: 16973164). BTHS patients seem to lack acyl specificity and consequently, many potential cardiolipin species can exist (PMID: 16226238).

References:
PMID 16678169, PMID 21173190, PMID 22409430, PMID 18238778, PMID 16460752, PMID 24549054, PMID 7772607, PMID 14702039, PMID 17974005